Glycine, serine, alanine, and threonine metabolism in Bacteroides sp 3 2 5
Subsystem of AGORA2 Bacteroides sp 3 2 5, a genome-scale metabolic model of Bacteroides sp 3 2 5, version 2.01. It holds 19 reactions and 22 genes.

1. aspartate kinase, irreversible (ASPKi)
   L-aspartate + ATP => 4-Phospho-L-aspartate + ADP  (cytosol)
   Genes: 457392.3.1743.peg or 457392.3.562.peg or 457392.3.594.peg

2. aspartate-semialdehyde dehydrogenase (ASAD), EC 1.2.1.11
   L-Aspartate 4-semialdehyde + Nicotinamide adenine dinucleotide phosphate + hydrogenphosphate <=> 4-Phospho-L-aspartate + proton + Nicotinamide adenine dinucleotide phosphate - reduced  (cytosol)
   Genes: 457392.3.713_2.peg

3. Choline sulfate sulfohydrolase (CHOLSH), EC 3.1.6.6
   Choline sulfate + Water => Choline + proton + sulfate  (cytosol)
   Genes: 457392.3.peg.1049 or 457392.3.peg.308

4. homoserine dehydrogenase (NADH) (HSDx), EC 1.1.1.3
   L-homoserine + Nicotinamide adenine dinucleotide <=> L-Aspartate 4-semialdehyde + proton + Nicotinamide adenine dinucleotide - reduced  (cytosol)
   Genes: 457392.3.562_1.peg

5. homoserine dehydrogenase (NADPH) (HSDy), EC 1.1.1.3
   L-homoserine + Nicotinamide adenine dinucleotide phosphate <=> L-Aspartate 4-semialdehyde + proton + Nicotinamide adenine dinucleotide phosphate - reduced  (cytosol)
   Genes: 457392.3.562.peg

6. homoserine kinase (HSK), EC 2.7.1.39
   ATP + L-homoserine => ADP + proton + O-phosphonato-L-homoserine(2-)  (cytosol)
   Genes: 457392.3.561_7.peg

7. Threonine Synthase (THRS), EC 4.2.3.1
   Water + O-phosphonato-L-homoserine(2-) => hydrogenphosphate + L-threonine  (cytosol)
   Genes: 457392.3.560.peg

8. Threonine Aldolase (THRAr), EC 4.1.2.5
   L-threonine <=> Acetaldehyde + Glycine  (cytosol)
   Genes: 457392.3.2107.peg

9. glycine-cleavage complex (GCCa), EC 1.4.4.2
   Glycine + proton + Lipoylprotein => S-Aminomethyldihydrolipoylprotein + Carbon dioxide  (cytosol)
   Genes: 457392.3.peg.2219

10. glycine cleavage complex (GCCb), EC 2.1.2.10
   S-Aminomethyldihydrolipoylprotein + 5,6,7,8-Tetrahydrofolate => Dihydrolipolprotein + 5,10-Methylenetetrahydrofolate + Ammonium  (cytosol)
   Genes: 457392.3.peg.1257 and 457392.3.peg.3443

11. glycine-cleavage complex (GCCc), EC 1.8.1.4
   Dihydrolipolprotein + Nicotinamide adenine dinucleotide => proton + Lipoylprotein + Nicotinamide adenine dinucleotide - reduced  (cytosol)
   Genes: 457392.3.peg.1093 or (457392.3.peg.2219 and 457392.3.peg.3443) or 457392.3.peg.3443

12. Glycine Hydroxymethyltransferase, Reversible (GHMT2r), EC 2.1.2.1
   L-serine + 5,6,7,8-Tetrahydrofolate <=> Glycine + Water + 5,10-Methylenetetrahydrofolate  (cytosol)
   Genes: 457392.3.2406.peg

13. glycine C-acetyltransferase (GLYAT), EC 2.3.1.29
   Acetyl-CoA + Glycine <=> L-2-amino-3-oxobutanoic acid + Coenzyme A  (cytosol)
   Genes: 457392.3.1725_4.peg or 457392.3.2531_5.peg or 457392.3.3822_5.peg

14. L-2-amino-3-oxobutanoate decarboxylation (spontaneous) (AOBUTDs), EC 1.1.1.381
   L-2-amino-3-oxobutanoic acid + proton => ammonioacetone + Carbon dioxide  (cytosol)

15. aminopropanol dehydrogenase (APPLDH), EC 1.1.1.75
   ammonioacetone + proton + Nicotinamide adenine dinucleotide - reduced => 1-Aminopropan-2-ol + Nicotinamide adenine dinucleotide  (cytosol)

16. L-threonine dehydrogenase (THRD), EC 1.1.1.103
   Nicotinamide adenine dinucleotide + L-threonine => L-2-amino-3-oxobutanoic acid + proton + Nicotinamide adenine dinucleotide - reduced  (cytosol)
   Genes: 457392.3.1724.peg

17. 3-Phospho-D-glycerateNAD+ 2-oxidoreductase (PGCDr), EC 1.1.1.95
   3-Phospho-D-glycerate + Nicotinamide adenine dinucleotide <=> 3-phosphonatooxypyruvate(3-) + proton + Nicotinamide adenine dinucleotide - reduced  (cytosol)
   Genes: 457392.3.2213.peg

18. Phosphoserine Transaminase (PSERT), EC 2.6.1.52
   3-phosphonatooxypyruvate(3-) + L-glutamate => 2-Oxoglutarate + O-Phospho-L-serine  (cytosol)
   Genes: 457392.3.2212_2.peg

19. Phosphoserine Phosphatase (L-Serine) (PSP_L), EC 3.1.3.3
   Water + O-Phospho-L-serine => hydrogenphosphate + L-serine  (cytosol)
   Genes: 457392.3.2495_4.peg